One subsystem of EMBL GEMs Turicibacter sanguinis PC909, a genome-scale metabolic model of Turicibacter sanguinis PC909: 7 reactions and 6 genes.
The model file names no subsystems; reactions are grouped by the subsystem or pathway that their identifiers have in BiGG, VMH, KEGG or MetaCyc, so a group may be only a fragment of its pathway.

- S-Adenosyl-L-homocysteine + H2O => Adenine + S-Ribosyl-L-homocysteine in the cytosol. S-adenosylhomocysteine nucleosidase (EC 3.2.2.9), encoded by mtnN or WP_006783442.1.
- 5-Methyltetrahydrofolate + L-Homocysteine => L-Methionine + 5,6,7,8-Tetrahydrofolate in the cytosol. METS (EC 2.1.1.13), no gene assigned.
- ATP + H2O + L-Methionine => S-Adenosyl-L-methionine + Phosphate + Diphosphate in the cytosol. Methionine adenosyltransferase (EC 2.5.1.6), encoded by metK.
- Hydrogen peroxide + L-Methionine => H2O + L-Methionine Sulfoxide in the cytosol. Methionine oxidation (spontaneous), spontaneous (no gene).
- L-Methionine Sulfoxide + Reduced thioredoxin => H2O + L-Methionine + Oxidized thioredoxin in the cytosol. L-methionine-S-oxide reductase (EC 1.8.4.14), encoded by msrA or WP_006784683.1 or (WP_006783956.1 and msrA).
- Hydrogen peroxide + L-Methionine => H2O + L-methionine-R-sulfoxide in the cytosol. Methionine oxidation 2 (spontaneous), spontaneous (no gene).
- L-methionine-R-sulfoxide + Reduced thioredoxin => H2O + L-Methionine + Oxidized thioredoxin in the cytosol. L-methionine-R-sulfoxide reductase (EC 1.8.4.14), encoded by WP_006784683.1.

Genes: mtnN, WP_006783442.1, metK, msrA, WP_006784683.1, WP_006783956.1

Subsystem: Methionine Metabolism